D-Glutamine and D-glutamate metabolism in Haliscomenobacter hydrossis DSM 1100
Subsystem of KBase model GCF_000212735.1, a genome-scale metabolic model of Haliscomenobacter hydrossis DSM 1100. It holds 3 reactions and 3 genes.
The model file names no subsystems; reactions are grouped by the subsystem or pathway that their identifiers have in BiGG, VMH, KEGG or MetaCyc, so a group may be only a fragment of its pathway.

reaction | equation | compartment | EC | gene rule | PMID
rxn02286_c0: UDP-N-acetylmuramate:L-alanine ligase (ADP-forming) | ATP + L-Alanine + UDP-MurNAc → ADP + Phosphate + H+ + UDP-N-acetylmuramoyl-L-alanine | cytosol | 6.3.2.8 | HALHY_RS05815 | -
rxn02008_c0: UDP-N-acetylmuramoyl-L-alanine:D-glutamate ligase(ADP-forming) | ATP + D-Glutamate + UDP-N-acetylmuramoyl-L-alanine → ADP + Phosphate + H+ + UDP-N-acetylmuramoyl-L-alanyl-D-glutamate | cytosol | 6.3.2.9 | HALHY_RS05830 | -
rxn00193_c0: glutamate racemase | L-Glutamate ⇌ D-Glutamate | cytosol | 5.1.1.3 | HALHY_RS16005 | -

Genes: HALHY_RS05815, HALHY_RS05830, HALHY_RS16005